Histidine metabolism in an organism or community that the file does not name
Subsystem of 1496.3078.PATRIC.KEGGprot.bhi (csbl/cdifficile_diet_interactions), a genome-scale metabolic model of an organism or community that the file does not name. It holds 15 reactions and 21 genes.
The model file names no subsystems; reactions are grouped by the subsystem or pathway that their identifiers have in BiGG, VMH, KEGG or MetaCyc, so a group may be only a fragment of its pathway.
The model names genes by KEGG entries, such as abi:Aboo_1291. These are probably homologs, not this organism's own genes.

- 4-Imidazolone-5-propanoate + H2O -> N-Formimino-L-glutamate in the cytosol. 4-imidazolone-5-propanoate amidohydrolase (EC 3.5.2.7), encoded by abi:Aboo_1291 or tpk:JO40_03860.
- 5-Formiminotetrahydrofolate + L-Glutamate <-> Tetrahydrofolate + N-Formimino-L-glutamate in the cytosol. 5-Formiminotetrahydrofolate:L-glutamate N-formiminotransferase (EC 2.1.2.5), encoded by bbau:AEM51_01765.
- ATP + PRPP -> Phosphoribosyl-ATP + PPi + H+ in the cytosol. Phosphoribosyladenosine Triphosphate:Pyrophosphate Phosphoribosyltransferase (EC 2.4.2.17), encoded by cdc:CD196_1419 or cdf:CD630_15480.
- H2O + Phosphoribosyl-ATP -> Phosphoribosyl-AMP + PPi + 2 H+ in the cytosol. Phosphoribosyl-Atp Pyrophosphatase (EC 3.6.1.31), encoded by cdf:CD630_15540.
- H2O + Phosphoribosyl-AMP <-> phosphoribosylformiminoaicar-phosphate in the cytosol. 1-(5-phospho-D-ribosyl)-AMP 1,6-hydrolase (EC 3.5.4.19), encoded by cdf:CD630_15540.
- phosphoribosylformiminoaicar-phosphate <-> phosphoribulosylformimino-AICAR-phosphate in the cytosol. 1-(5-Phosphoribosyl)-5-[(5-Phosphoribosylamino)Methylideneamino]Imidazole-4-Carboxamide Ketol-Isomerase (EC 5.3.1.16), encoded by cdf:CD630_15520.
- phosphoribulosylformimino-AICAR-phosphate + L-Glutamine -> D-erythro-imidazol-glycerol-phosphate + AICAR + L-Glutamate + H+ in the cytosol. GLUTAMIDOTRANS-RXN (EC 2.4.2.-, 4.1.3.-, 4.3.2.10), encoded by cdf:CD630_15510 or cdf:CD630_15530.
- L-Glutamate + imidazole acetol-phosphate <-> 2-Oxoglutarate + L-histidinol-phosphate in the cytosol. 5-Amino-2-oxopentanoate:2-oxoglutarate aminotransferase (EC 2.6.1.9), encoded by cdf:CD630_22000 or tep:TepRe1_2041 or cdf:CD630_15490.
- L-histidinol-phosphate + H2O -> Phosphate + L-Histidinol in the cytosol. HISTIDPHOS-RXN (EC 3.1.3.15), encoded by meku:HUW50_06775 or ert:EUR_24750 or cdc:CD196_0683 or cdf:CD630_10690 or pste:PSTEL_21570 or cdf:CD630_21910.
- L-Histidinol + NAD <-> NADH + H+ + L-Histidinal in the cytosol. Histidinol dehydrogenase (EC 1.1.1.23), encoded by cdf:CD630_15820.
- L-Histidinal + H2O + NAD <-> L-Histidine + NADH + 2 H+ in the cytosol. Histidinal dehydrogenase (EC 1.1.1.23), encoded by cdf:CD630_15820.
- L-Histidine -> Urocanate + NH3 in the cytosol. L-Histidine Ammonia-Lyase (Urocanate-Forming) (EC 4.3.1.3), no gene assigned.
- 4-Imidazolone-5-propanoate <-> H2O + Urocanate in the cytosol. 4,5-Dihydro-4-oxo-5-imidazolepropanoate hydro-lyase (EC 4.2.1.49), no gene assigned.
- D-erythro-imidazol-glycerol-phosphate -> imidazole acetol-phosphate + H2O in the cytosol. D-erythro-1-(Imidazol-4-yl)glycerol 3-phosphate hydro-lyase (EC 4.2.1.19), encoded by cdf:CD630_15500.
- Imidazole acetaldehyde + H2O + NAD <-> 4-Imidazoleacetate + NADH + 2 H+ in the cytosol. Imidazole acetaldehyde:NAD+ oxidoreductase (EC 1.2.1.3), encoded by cdc:CD196_2070.